Fatty acid and phospholipid metabolism in Clostridium acetobutylicum ATCC 824
Subsystem of Cacetobut_824Reg_glyc (ErlonMendes/Engenharia-Quimica-MATLAB), a genome-scale metabolic model of Clostridium acetobutylicum ATCC 824. It holds 130 reactions and 49 genes.

- H2O + 3-Phospho-D-glyceroyl phosphate -> H+ + Phosphate + 3-Phospho-D-glycerate in the cytosol. acylphosphatase (EC 3.6.1.7), encoded by CAC2830.
- 2 Acetyl-CoA <-> CoA + Acetoacetyl-CoA in the cytosol. acetyl-CoA C-acetyltransferase (EC 2.3.1.9), encoded by CAC2873 or CAP0078.
- H+ + NADPH + Acetoacetyl-CoA -> NADP+ + (R)-3-Hydroxybutanoyl-CoA in the cytosol. 3-Hydroxybutanoyl-CoA:NADP+ oxidoreductase, encoded by CAC2009 or CAC2708.
- H2O + Crotonoyl-CoA <-> (R)-3-Hydroxybutanoyl-CoA in the cytosol. 3-hydroxybutyryl-CoA dehydratase, encoded by CAC2712 or CAC2012 or CAC2016.
- H+ + NADH + Acetoacetyl-CoA -> NAD+ + (R)-3-Hydroxybutanoyl-CoA in the cytosol. 3-Hydroxybutanoyl-CoA:NADP+ oxidoreductase (EC 1.1.1.35), encoded by CAC2009 or CAC2708.
- NAD+ + 3-Hydroxy-2-methylpropanoate <-> H+ + NADH + 2-Methyl-3-oxopropanoate in the cytosol. 3-hydroxyisobutyrate dehydrogenase, encoded by CAC3342.
- CoA + apoprotein -> H+ + Adenosine 3',5'-bisphosphate + acyl carrier protein in the cytosol. acyl-carrier protein synthase (EC 2.7.8.7), encoded by CAC0489.
- Acetyl-CoA + acyl carrier protein <-> CoA + Acetyl-ACP in the cytosol. Acetyl-CoA ACP transacylase (EC 2.3.1.-, 2.3.1.179, 2.3.1.180), encoded by CAC2008 or CAC3573 or CAC3578 or CAP0088 or CAC0814.
- H+ + L-Malate + Acetyl-ACP -> CO2 + acyl carrier protein + Acetoacetyl-ACP in the cytosol. beta-ketoacyl-ACP synthase (EC 2.3.1.-, 2.3.1.179, 2.3.1.180), encoded by CAC2008 or CAC3573 or CAC3578 or CAP0088 or CAC0814.
- acyl carrier protein + L-Malate <-> CoA + L-Malate in the cytosol. Malonyl-CoA-ACP transacylase (EC 2.3.1.-, 2.3.1.0, 2.3.1.39), encoded by CAC3575 or CAC2019.
- H+ + Octanoyl-ACP (n-C8:0ACP) + L-Malate -> CO2 + acyl carrier protein + 3-Oxodecanoyl-[acyl-carrier protein] in the cytosol. 3-oxoacyl-[acyl-carrier-protein] synthase (n-C10:0), encoded by CAC2008 or CAC3573 or CAC3578 or CAP0088 or CAC0814.
- H+ + NADPH + 3-Oxodecanoyl-[acyl-carrier protein] <-> NADP+ + (R)-3-Hydroxydecanoyl-[acyl-carrier protein] in the cytosol. 3-oxoacyl-[acyl-carrier-protein] reductase (n-C10:0), encoded by CAC3462 or CAC2626 or CAC3574 or CAP0051 or CAP0001.
- (R)-3-Hydroxydecanoyl-[acyl-carrier protein] -> H2O + trans-Dec-2-enoyl-[acyl-carrier protein] in the cytosol. 3-hydroxyacyl-[acyl-carrier-protein] dehydratase (n-C10:0), encoded by CAC3571.
- H+ + NADH + trans-Dec-2-enoyl-[acyl-carrier protein] -> NAD+ + Decanoyl-ACP (n-C10:0ACP) in the cytosol. enoyl-[acyl-carrier-protein] reductase (NADH) (n-C10:0) (EC 2.3.1.-), encoded by CAC3576 or CAC3580.
- H+ + Decanoyl-ACP (n-C10:0ACP) + L-Malate -> CO2 + acyl carrier protein + 3-Oxododecanoyl-[acyl-carrier protein] in the cytosol. 3-oxoacyl-[acyl-carrier-protein] synthase (n-C12:0), encoded by CAC2008 or CAC3573 or CAC3578 or CAP0088 or CAC0814.
- H+ + NADPH + 3-Oxododecanoyl-[acyl-carrier protein] <-> NADP+ + (R)-3-Hydroxydodecanoyl-[acyl-carrier protein] in the cytosol. 3-oxoacyl-[acyl-carrier-protein] reductase (n-C12:0), encoded by CAC3462 or CAC2626 or CAC3574 or CAP0051 or CAP0001.
- (R)-3-Hydroxydodecanoyl-[acyl-carrier protein] -> H2O + trans-Dodec-2-enoyl-[acyl-carrier protein] in the cytosol. 3-hydroxyacyl-[acyl-carrier-protein] dehydratase (n-C12:0), encoded by CAC3571.
- H+ + NADH + trans-Dodec-2-enoyl-[acyl-carrier protein] -> NAD+ + Dodecanoyl-ACP (n-C12:0ACP) in the cytosol. enoyl-[acyl-carrier-protein] reductase (NADH) (n-C12:0) (EC 2.3.1.-), encoded by CAC3576 or CAC3580.
- H+ + Dodecanoyl-ACP (n-C12:0ACP) + L-Malate -> CO2 + acyl carrier protein + 3-Oxotetradecanoyl-[acyl-carrier protein] in the cytosol. 3-oxoacyl-[acyl-carrier-protein] synthase (n-C14:0), encoded by CAC2008 or CAC3573 or CAC3578 or CAP0088 or CAC0814.
- H+ + NADPH + 3-Oxotetradecanoyl-[acyl-carrier protein] <-> NADP+ + (R)-3-Hydroxytetradecanoyl-[acyl-carrier protein] in the cytosol. 3-oxoacyl-[acyl-carrier-protein] reductase (n-C14:0), encoded by CAC3462 or CAC2626 or CAC3574 or CAP0051 or CAP0001.
- (R)-3-Hydroxytetradecanoyl-[acyl-carrier protein] -> H2O + trans-Tetradec-2-enoyl-[acyl-carrier protein] in the cytosol. 3-hydroxyacyl-[acyl-carrier-protein] dehydratase (n-C14:0), encoded by CAC3571.
- H+ + NADH + trans-Tetradec-2-enoyl-[acyl-carrier protein] -> NAD+ + Myristoyl-ACP (n-C14:0ACP) in the cytosol. enoyl-[acyl-carrier-protein] reductase (NADH) (n-C14:0) (EC 2.3.1.-), encoded by CAC3576 or CAC3580.
- H+ + Myristoyl-ACP (n-C14:0ACP) + L-Malate -> CO2 + acyl carrier protein + 3-Oxohexadecanoyl-[acyl-carrier protein] in the cytosol. 3-oxoacyl-[acyl-carrier-protein] synthase (n-C16:0), encoded by CAC2008 or CAC3573 or CAC3578 or CAP0088 or CAC0814.
- H+ + NADPH + 3-Oxohexadecanoyl-[acyl-carrier protein] <-> NADP+ + R-3-hydroxypalmitoyl-[acyl-carrier protein] in the cytosol. 3-oxoacyl-[acyl-carrier-protein] reductase (n-C16:0), encoded by CAC3462 or CAC2626 or CAC3574 or CAP0051 or CAP0001.
- R-3-hydroxypalmitoyl-[acyl-carrier protein] -> H2O + trans-Hexadec-2-enoyl-[acyl-carrier protein] in the cytosol. 3-hydroxyacyl-[acyl-carrier-protein] dehydratase (n-C16:0), encoded by CAC3571.
- H+ + NADH + trans-Hexadec-2-enoyl-[acyl-carrier protein] -> NAD+ + Palmitoyl-ACP (n-C16:0ACP) in the cytosol. enoyl-[acyl-carrier-protein] reductase (NADH) (n-C16:0) (EC 1.3.1.9), encoded by CAC3576 or CAC3580.
- Palmitoyl-ACP (n-C16:0ACP) + 1-hexadecanoyl-sn-glycerol 3-phosphate -> acyl carrier protein + 1,2-dihexadecanoyl-sn-glycerol 3-phosphate in the cytosol. 1-hexadecanoyl-sn-glycerol 3-phosphate O-acyltransferase (n-C16:0) (EC 2.3.1.51), encoded by CAC0965 or CAC0688.
- H+ + CTP + 1,2-dihexadecanoyl-sn-glycerol 3-phosphate -> Diphosphate + CDP-1,2-dihexadecanoylglycerol in the cytosol. CDP-diacylglycerol synthetase (n-C16:0) (EC 2.7.7.41), encoded by CAC0796 or CAC1792.
- L-Serine + CDP-1,2-dihexadecanoylglycerol -> H+ + CMP + phosphatidylserine (dihexadecanoyl, n-C16:0) in the cytosol. Phosphatidylserine syntase (n-C16:0) (EC 2.7.8.8), encoded by CAC0676 or CAC0798.
- H+ + phosphatidylserine (dihexadecanoyl, n-C16:0) -> CO2 + phosphatidylethanolamine (dihexadecanoyl, n-C16:0) in the cytosol. Phosphatidylserine decarboxylase (n-C16:0) (EC 4.1.1.65), encoded by CAC0031 or CAC0799.
- H2O + phosphatidylethanolamine (dihexadecanoyl, n-C16:0) -> 2 H+ + 1,2-Diacyl-sn-glycerol (dihexadecanoyl, n-C16:0) + Ethanolamine phosphate in the cytosol. phospholipase C, encoded by CAP0148.
- ATP + 1,2-Diacyl-sn-glycerol (dihexadecanoyl, n-C16:0) -> ADP + H+ + 1,2-dihexadecanoyl-sn-glycerol 3-phosphate in the cytosol. diacylglycerol kinase (n-C16:0) (EC 2.7.1.107), encoded by CAC1294.
- 8.89 1,2-Diacyl-sn-glycerol (ditetradecanoyl, n-C14:0) + 71.58 1,2-Diacyl-sn-glycerol (dihexadecanoyl, n-C16:0) + 6.22 1,2-Diacyl-sn-glycerol (dihexadec-9-enoyl, n-C16:1) + 3.33 1,2-Diacyl-sn-glycerol (dioctadecanoyl, n-C18:0) + 10 1,2-Diacyl-sn-glycerol (dioctadec-11-enoyl, n-C18:1) -> 1,2-Diacyl-sn-glycerol in the cytosol. a_33, no gene assigned.
- H+ + H2O + Ethanolamine phosphate -> Phosphate + Ethanolamine in the cytosol. a_38, no gene assigned.
- 8.89 phosphatidylethanolamine (ditetradecanoyl, n-C14:0) + 71.58 phosphatidylethanolamine (dihexadecanoyl, n-C16:0) + 6.22 phosphatidylethanolamine (dihexadec-9enoyl, n-C16:1) + 3.33 phosphatidylethanolamine (dioctadecanoyl, n-C18:0) + 10 phosphatidylethanolamine (dioctadec-11-enoyl, n-C18:1) -> phosphatidylethanolamine (C.acetobutylicum) in the cytosol. a_35, no gene assigned.
- Glycerol 3-phosphate + CDP-1,2-dihexadecanoylglycerol -> H+ + CMP + Phosphatidylglycerophosphate (dihexadecanoyl, n-C16:0) in the cytosol. Phosphatidylglycerol synthase (n-C16:0) (EC 2.7.8.5), encoded by CAC2024 or CAC1814 or CAC3596.
- H2O + Phosphatidylglycerophosphate (dihexadecanoyl, n-C16:0) -> Phosphate + Phosphatidylglycerol (dihexadecanoyl, n-C16:0) in the cytosol. Phosphatidylglycerophosphate phosphohydrolase, no gene assigned.
- 6.22 Phosphatidylglycerol (dihexadec-9-enoyl, n-C16:1) + 10 Phosphatidylglycerol (dioctadec-11-enoyl, n-C18:1) + 8.89 Phosphatidylglycerol(ditetradecanoyl, n-C14:0) + 71.58 Phosphatidylglycerol (dihexadecanoyl, n-C16:0) + 3.33 Phosphatidylglycerol (dioctadecanoyl, n-C18:0) -> phosphatidylglycerol (C.acetobutylicum) in the cytosol. a_34, no gene assigned.
- 0.01 phosphatidylglycerol (C.acetobutylicum) + 0.01 CDPdiacylglycerol -> H+ + CMP + 0.01 Cardiolipin in the cytosol. cardiolipin synthetase, encoded by CAC3316.
- 8.89 CDP-1,2-ditetradecanoylglycerol + 71.58 CDP-1,2-dihexadecanoylglycerol + 6.22 CDP-1,2-dihexadec-9-enoylglycerol + 3.33 CDP-1,2-dioctadecanoylglycerol + 10 CDP-1,2-dioctadec-11-enoylglycerol -> CDPdiacylglycerol in the cytosol. a_36, no gene assigned.
- H+ + Palmitoyl-ACP (n-C16:0ACP) + L-Malate -> CO2 + acyl carrier protein + 3-Oxooctadecanoyl-[acyl-carrier protein] in the cytosol. Hexadecanoyl-[acyl-carrier-protein]:malonyl-[acyl-carrier-protein]  C-acyltransferase, encoded by CAC2008 or CAC3573 or CAC3578 or CAP0088 or CAC0814.
- H+ + NADPH + 3-Oxooctadecanoyl-[acyl-carrier protein] <-> NADP+ + (R)-3-Hydroxyoctadecanoyl-[acyl-carrier protein] in the cytosol. 3-oxoacyl-[acyl-carrier-protein] reductase (n-C18:0), encoded by CAC3462 or CAC2626 or CAC3574 or CAP0051 or CAP0001.
- (R)-3-Hydroxyoctadecanoyl-[acyl-carrier protein] -> H2O + trans-octadec-2-enoyl-[acyl-carrier protein] in the cytosol. 3-hydroxyacyl-[acyl-carrier-protein] dehydratase (n-C18:0), encoded by CAC3571.
- H+ + NADH + trans-octadec-2-enoyl-[acyl-carrier protein] -> NAD+ + Octadecanoyl-ACP (n-C18:0ACP) in the cytosol. enoyl-[acyl-carrier-protein] reductase (NADH) (n-C18:0) (EC 1.3.1.9), encoded by CAC3576 or CAC3580.
- Octadecanoyl-ACP (n-C18:0ACP) + 1-octadecanoyl-sn-glycerol 3-phosphate -> acyl carrier protein + 1,2-dioctadecanoyl-sn-glycerol 3-phosphate in the cytosol. 1-octadecanoyl-sn-glycerol 3-phosphate O-acyltransferase (n-C18:0) (EC 2.3.1.51), encoded by CAC0965 or CAC0688.
- H+ + CTP + 1,2-dioctadecanoyl-sn-glycerol 3-phosphate -> Diphosphate + CDP-1,2-dioctadecanoylglycerol in the cytosol. CDP-diacylglycerol synthetase (n-C18:0) (EC 2.7.7.41), encoded by CAC0796 or CAC1792.
- L-Serine + CDP-1,2-dioctadecanoylglycerol -> H+ + CMP + phosphatidylserine (dioctadecanoyl, n-C18:0) in the cytosol. Phosphatidylserine syntase (n-C18:0) (EC 2.7.8.8), encoded by CAC0676 or CAC0798.
- H+ + phosphatidylserine (dioctadecanoyl, n-C18:0) -> CO2 + phosphatidylethanolamine (dioctadecanoyl, n-C18:0) in the cytosol. Phosphatidylserine decarboxylase (n-C18:0) (EC 4.1.1.65), encoded by CAC0031 or CAC0799.
- H2O + phosphatidylethanolamine (dioctadecanoyl, n-C18:0) -> 2 H+ + 1,2-Diacyl-sn-glycerol (dioctadecanoyl, n-C18:0) + Ethanolamine phosphate in the cytosol. phospholipase C, encoded by CAP0148.
- ATP + 1,2-Diacyl-sn-glycerol (dioctadecanoyl, n-C18:0) -> ADP + H+ + 1,2-dioctadecanoyl-sn-glycerol 3-phosphate in the cytosol. diacylglycerol kinase (n-C18:0), encoded by CAC1294.
- Glycerol 3-phosphate + CDP-1,2-dioctadecanoylglycerol -> H+ + CMP + Phosphatidylglycerophosphate (dioctadecanoyl, n-C18:0) in the cytosol. Phosphatidylglycerol synthase (n-C18:0) (EC 2.7.8.5), encoded by CAC2024 or CAC1814 or CAC3596.
- H2O + Phosphatidylglycerophosphate (dioctadecanoyl, n-C18:0) -> Phosphate + Phosphatidylglycerol (dioctadecanoyl, n-C18:0) in the cytosol. Phosphatidylglycerophosphate phosphohydrolase, no gene assigned.
- Glycerol 3-phosphate + Octadecanoyl-ACP (n-C18:0ACP) -> acyl carrier protein + 1-octadecanoyl-sn-glycerol 3-phosphate in the cytosol. glycerol-3-phosphate O-acyltransferase, no gene assigned.
- cis-octadec-11-enoyl-[acyl-carrier protein] (n-C18:1) <-> trans-octadec-2-enoyl-[acyl-carrier protein] in the cytosol. isomerase  (Ref.6), no gene assigned.
- Glycerol 3-phosphate + Palmitoyl-ACP (n-C16:0ACP) -> acyl carrier protein + 1-hexadecanoyl-sn-glycerol 3-phosphate in the cytosol. glycerol-3-phosphate O-acyltransferase, no gene assigned.
- cis-hexadec-9-enoyl-[acyl-carrier protein] (n-C16:1) <-> trans-Hexadec-2-enoyl-[acyl-carrier protein] in the cytosol. isomerase  (Ref.6), no gene assigned.
- Myristoyl-ACP (n-C14:0ACP) + 1-tetradecanoyl-sn-glycerol 3-phosphate -> acyl carrier protein + 1,2-ditetradecanoyl-sn-glycerol 3-phosphate in the cytosol. 1-tetradecanoyl-sn-glycerol 3-phosphate O-acyltransferase (n-C14:0) (EC 2.3.1.51), encoded by CAC0965 or CAC0688.
- H+ + CTP + 1,2-ditetradecanoyl-sn-glycerol 3-phosphate -> Diphosphate + CDP-1,2-ditetradecanoylglycerol in the cytosol. CDP-diacylglycerol synthetase (n-C14:0) (EC 2.7.7.41), encoded by CAC0796 or CAC1792.
- L-Serine + CDP-1,2-ditetradecanoylglycerol -> H+ + CMP + phosphatidylserine (ditetradecanoyl, n-C14:0) in the cytosol. Phosphatidylserine syntase (n-C14:0), encoded by CAC0676 or CAC0798.
- H+ + phosphatidylserine (ditetradecanoyl, n-C14:0) -> CO2 + phosphatidylethanolamine (ditetradecanoyl, n-C14:0) in the cytosol. Phosphatidylserine decarboxylase (n-C14:0), encoded by CAC0031 or CAC0799.
- H2O + phosphatidylethanolamine (ditetradecanoyl, n-C14:0) -> 2 H+ + 1,2-Diacyl-sn-glycerol (ditetradecanoyl, n-C14:0) + Ethanolamine phosphate in the cytosol. phospholipase C, encoded by CAP0148.
- ATP + 1,2-Diacyl-sn-glycerol (ditetradecanoyl, n-C14:0) -> ADP + H+ + 1,2-ditetradecanoyl-sn-glycerol 3-phosphate in the cytosol. diacylglycerol kinase (n-C14:0), encoded by CAC1294.
- Glycerol 3-phosphate + CDP-1,2-ditetradecanoylglycerol -> H+ + CMP + Phosphatidylglycerophosphate (ditetradecanoyl, n-C14:0) in the cytosol. Phosphatidylglycerol synthase (n-C14:0), encoded by CAC2024 or CAC1814 or CAC3596.
- H2O + Phosphatidylglycerophosphate (ditetradecanoyl, n-C14:0) -> Phosphate + Phosphatidylglycerol(ditetradecanoyl, n-C14:0) in the cytosol. Phosphatidylglycerophosphate phosphohydrolase, no gene assigned.
- Glycerol 3-phosphate + Myristoyl-ACP (n-C14:0ACP) -> acyl carrier protein + 1-tetradecanoyl-sn-glycerol 3-phosphate in the cytosol. glycerol-3-phosphate O-acyltransferase, no gene assigned.
- cis-tetradec-7-enoyl-[acyl-carrier protein] (n-C14:1) <-> trans-Tetradec-2-enoyl-[acyl-carrier protein] in the cytosol. isomerase  (Ref.6), no gene assigned.
- Dodecanoyl-ACP (n-C12:0ACP) + 1-dodecanoyl-sn-glycerol 3-phosphate -> acyl carrier protein + 1,2-didodecanoyl-sn-glycerol 3-phosphate in the cytosol. 1-tetradecanoyl-sn-glycerol 3-phosphate O-acyltransferase (n-C12:0) (EC 2.3.1.51), encoded by CAC0965 or CAC0688.
- H+ + CTP + 1,2-didodecanoyl-sn-glycerol 3-phosphate -> Diphosphate + CDP-1,2-didodecanoylglycerol in the cytosol. CDP-diacylglycerol synthetase (n-C12:0) (EC 2.7.7.41), encoded by CAC0796 or CAC1792.
- L-Serine + CDP-1,2-didodecanoylglycerol -> H+ + CMP + phosphatidylserine (didodecanoyl, n-C12:0) in the cytosol. Phosphatidylserine syntase (n-C12:0) (EC 2.7.8.8), encoded by CAC0676 or CAC0798.
- H+ + phosphatidylserine (didodecanoyl, n-C12:0) -> CO2 + phosphatidylethanolamine (didodecanoyl, n-C12:0) in the cytosol. Phosphatidylserine decarboxylase (n-C12:0) (EC 4.1.1.65), encoded by CAC0031 or CAC0799.
- H2O + phosphatidylethanolamine (didodecanoyl, n-C12:0) -> 2 H+ + 1,2-Diacyl-sn-glycerol (didodecanoyl, n-C12:0) + Ethanolamine phosphate in the cytosol. phospholipase C, encoded by CAP0148.
- ATP + 1,2-Diacyl-sn-glycerol (didodecanoyl, n-C12:0) -> ADP + H+ + 1,2-didodecanoyl-sn-glycerol 3-phosphate in the cytosol. diacylglycerol kinase (n-C12:0), encoded by CAC1294.
- Glycerol 3-phosphate + CDP-1,2-didodecanoylglycerol -> H+ + CMP + Phosphatidylglycerophosphate (didodecanoyl, n-C12:0) in the cytosol. Phosphatidylglycerol synthase (n-C12:0) (EC 2.7.8.5), encoded by CAC2024 or CAC1814 or CAC3596.
- H2O + Phosphatidylglycerophosphate (didodecanoyl, n-C12:0) -> Phosphate + Phosphatidylglycerol (didodecanoyl, n-C12:0) in the cytosol. Phosphatidylglycerophosphate phosphohydrolase, no gene assigned.
- Glycerol 3-phosphate + Dodecanoyl-ACP (n-C12:0ACP) -> acyl carrier protein + 1-dodecanoyl-sn-glycerol 3-phosphate in the cytosol. glycerol-3-phosphate O-acyltransferase, no gene assigned.
- H+ + Hexanoyl-ACP (n-C6:0ACP) + L-Malate -> CO2 + acyl carrier protein + 3-Oxooctanoyl-[acyl-carrier protein] in the cytosol. 3-oxoacyl-[acyl-carrier-protein] synthase (n-C8:0), encoded by CAC2008 or CAC3573 or CAC3578 or CAP0088 or CAC0814.
- H+ + NADPH + 3-Oxooctanoyl-[acyl-carrier protein] <-> NADP+ + (R)-3-Hydroxyoctanoyl-[acyl-carrier protein] in the cytosol. 3-oxoacyl-[acyl-carrier-protein] reductase (n-C8:0), encoded by CAC3462 or CAC2626 or CAC3574 or CAP0051 or CAP0001.
- (R)-3-Hydroxyoctanoyl-[acyl-carrier protein] -> H2O + trans-Oct-2-enoyl-[acyl-carrier protein] in the cytosol. 3-hydroxyacyl-[acyl-carrier-protein] dehydratase (n-C8:0), encoded by CAC3571.
- H+ + NADH + trans-Oct-2-enoyl-[acyl-carrier protein] -> NAD+ + Octanoyl-ACP (n-C8:0ACP) in the cytosol. enoyl-[acyl-carrier-protein] reductase (NADH) (n-C8:0) (EC 2.3.1.-), encoded by CAC3576 or CAC3580.
- H+ + Butyryl-ACP (n-C4:0ACP) + L-Malate -> CO2 + acyl carrier protein + 3-Oxohexanoyl-[acyl-carrier protein] in the cytosol. 3-oxoacyl-[acyl-carrier-protein] synthase (n-C6:0), encoded by CAC2008 or CAC3573 or CAC3578 or CAP0088 or CAC0814.
- H+ + NADPH + 3-Oxohexanoyl-[acyl-carrier protein] <-> NADP+ + (R)-3-Hydroxyhexanoyl-[acyl-carrier protein] in the cytosol. 3-oxoacyl-[acyl-carrier-protein] reductase (n-C6:0), encoded by CAC3462 or CAC2626 or CAC3574 or CAP0051 or CAP0001.
- (R)-3-Hydroxyhexanoyl-[acyl-carrier protein] -> H2O + trans-Hex-2-enoyl-[acyl-carrier protein] in the cytosol. 3-hydroxyacyl-[acyl-carrier-protein] dehydratase (n-C6:0), encoded by CAC3571.
- H+ + NADH + trans-Hex-2-enoyl-[acyl-carrier protein] -> NAD+ + Hexanoyl-ACP (n-C6:0ACP) in the cytosol. enoyl-[acyl-carrier-protein] reductase (NADH) (n-C6:0) (EC 2.3.1.-), encoded by CAC3576 or CAC3580.
- H+ + NADPH + Acetoacetyl-ACP <-> NADP+ + (3R)-3-Hydroxyacyl-[acyl-carrier protein] in the cytosol. 3-oxoacyl-[acyl-carrier-protein] reductase (n-C4:0), encoded by CAC3462 or CAC2626 or CAC3574 or CAP0051 or CAP0001.
- (3R)-3-Hydroxyacyl-[acyl-carrier protein] -> H2O + But-2-enoyl-[acyl-carrier protein] in the cytosol. 3-hydroxyacyl-[acyl-carrier-protein] dehydratase (n-C4:0), encoded by CAC3571.
- H+ + NADH + But-2-enoyl-[acyl-carrier protein] -> NAD+ + Butyryl-ACP (n-C4:0ACP) in the cytosol. enoyl-[acyl-carrier-protein] reductase (NADH) (n-C4:0) (EC 2.3.1.-), encoded by CAC3576 or CAC3580.
- H2O + sn-Glycero-3-phosphoethanolamine -> H+ + Ethanolamine + Glycerol 3-phosphate in the cytosol. Glycerophosphodiester phosphodiesterase (Glycerophosphoethanolamine) (EC 3.1.4.2, 3.1.4.46), encoded by CAC0430 or CAP0015.
- Glycerol 3-phosphate + CDP-1,2-ditetradec-7-enoylglycerol -> H+ + CMP + Phosphatidylglycerophosphate (ditetradec-7-enoyl, n-C14:1) in the cytosol. Phosphatidylglycerol synthase (n-C14:1), encoded by CAC2024 or CAC1814 or CAC3596.
- H2O + Phosphatidylglycerophosphate (ditetradec-7-enoyl, n-C14:1) -> Phosphate + Phosphatidylglycerol (ditetradec-7-enoyl, n-C14:1) in the cytosol. Phosphatidylglycerophosphate phosphohydrolase, no gene assigned.
- Glycerol 3-phosphate + CDP-1,2-dihexadec-9-enoylglycerol -> H+ + CMP + Phosphatidylglycerophosphate (dihexadec-9-enoyl, n-C16:1) in the cytosol. Phosphatidylglycerol synthase (n-C16:1) (EC 2.7.8.5), encoded by CAC2024 or CAC1814 or CAC3596.
- H2O + Phosphatidylglycerophosphate (dihexadec-9-enoyl, n-C16:1) -> Phosphate + Phosphatidylglycerol (dihexadec-9-enoyl, n-C16:1) in the cytosol. Phosphatidylglycerophosphate phosphohydrolase, no gene assigned.
- 2 S-Adenosyl-L-methionine + Phosphatidylglycerol (dihexadec-9-enoyl, n-C16:1) -> 2 H+ + 2 S-Adenosyl-L-homocysteine + cyclopropane phosphatidylglycerol (dihexadec-9,10-cyclo-anoyl, n-C16:0 cyclo) in the cytosol. cyclopropane fatty acid synthase (Phosphatidylglycerol, n-C16:0) (EC 2.1.1.79), encoded by CAC0877.
- Glycerol 3-phosphate + CDP-1,2-dioctadec-11-enoylglycerol -> H+ + CMP + Phosphatidylglycerophosphate (dioctadec-11-enoyl, n-C18:1) in the cytosol. Phosphatidylglycerol synthase (n-C18:1) (EC 2.7.8.5), encoded by CAC2024 or CAC1814 or CAC3596.
- H2O + Phosphatidylglycerophosphate (dioctadec-11-enoyl, n-C18:1) -> Phosphate + Phosphatidylglycerol (dioctadec-11-enoyl, n-C18:1) in the cytosol. Phosphatidylglycerophosphate phosphohydrolase, no gene assigned.
- 2 S-Adenosyl-L-methionine + Phosphatidylglycerol (dioctadec-11-enoyl, n-C18:1) -> 2 H+ + 2 S-Adenosyl-L-homocysteine + cyclopropane phosphatidylglycerol (dioctadec-11,12-cyclo-anoyl, n-C18:0 cyclo) in the cytosol. cyclopropane fatty acid synthase (Phosphatidylglycerol, n-C18:0) (EC 2.1.1.79), encoded by CAC0877.
- Glycerol 3-phosphate + cis-hexadec-9-enoyl-[acyl-carrier protein] (n-C16:1) -> acyl carrier protein + 1-hexadec-9-enoyl-sn-glycerol 3-phosphate in the cytosol. glycerol-3-phosphate O-acyltransferase, no gene assigned.
- cis-hexadec-9-enoyl-[acyl-carrier protein] (n-C16:1) + 1-hexadec-9-enoyl-sn-glycerol 3-phosphate -> acyl carrier protein + 1,2-dihexadec-9-enoyl-sn-glycerol 3-phosphate in the cytosol. 1-hexadec-7-enoyl-sn-glycerol 3-phosphate O-acyltransferase (n-C16:1) (EC 2.3.1.51), encoded by CAC0965 or CAC0688.
- H+ + CTP + 1,2-dihexadec-9-enoyl-sn-glycerol 3-phosphate -> Diphosphate + CDP-1,2-dihexadec-9-enoylglycerol in the cytosol. CDP-diacylglycerol synthetase (n-C16:1) (EC 2.7.7.41), encoded by CAC0796 or CAC1792.
- L-Serine + CDP-1,2-dihexadec-9-enoylglycerol -> H+ + CMP + phosphatidylserine (dihexadec-9-enoyl, n-C16:1) in the cytosol. Phosphatidylserine syntase (n-C16:1) (EC 2.7.8.8), encoded by CAC0676 or CAC0798.
- H+ + phosphatidylserine (dihexadec-9-enoyl, n-C16:1) -> CO2 + phosphatidylethanolamine (dihexadec-9enoyl, n-C16:1) in the cytosol. Phosphatidylserine decarboxylase (n-C16:1) (EC 4.1.1.65), encoded by CAC0031 or CAC0799.
- 2 S-Adenosyl-L-methionine + phosphatidylethanolamine (dihexadec-9enoyl, n-C16:1) -> 2 H+ + 2 S-Adenosyl-L-homocysteine + cyclopropane phosphatidylethanolamine (dihexadec-9,10-cyclo-anoyl, n-C16:0 cyclo) in the cytosol. cyclopropane fatty acid synthase (Phosphatidylethanolamine, n-C16:0) (EC 2.1.1.79), encoded by CAC0877.
- H2O + phosphatidylethanolamine (dihexadec-9enoyl, n-C16:1) -> 2 H+ + 1,2-Diacyl-sn-glycerol (dihexadec-9-enoyl, n-C16:1) + Ethanolamine phosphate in the cytosol. phospholipase C, encoded by CAP0148.
- ATP + 1,2-Diacyl-sn-glycerol (dihexadec-9-enoyl, n-C16:1) -> ADP + H+ + 1,2-dihexadec-9-enoyl-sn-glycerol 3-phosphate in the cytosol. diacylglycerol kinase (n-C16:1), encoded by CAC1294.
- Glycerol 3-phosphate + cis-octadec-11-enoyl-[acyl-carrier protein] (n-C18:1) -> acyl carrier protein + 1-octadec-11-enoyl-sn-glycerol 3-phosphate in the cytosol. glycerol-3-phosphate O-acyltransferase, no gene assigned.
- 1-octadec-11-enoyl-sn-glycerol 3-phosphate + cis-octadec-11-enoyl-[acyl-carrier protein] (n-C18:1) -> acyl carrier protein + 1,2-dioctadec-11-enoyl-sn-glycerol 3-phosphate in the cytosol. 1-octadec-7-enoyl-sn-glycerol 3-phosphate O-acyltransferase (n-C18:1) (EC 2.3.1.51), encoded by CAC0965 or CAC0688.
- H+ + CTP + 1,2-dioctadec-11-enoyl-sn-glycerol 3-phosphate -> Diphosphate + CDP-1,2-dioctadec-11-enoylglycerol in the cytosol. CDP-diacylglycerol synthetase (n-C18:1) (EC 2.7.7.41), encoded by CAC0796 or CAC1792.
- L-Serine + CDP-1,2-dioctadec-11-enoylglycerol -> H+ + CMP + phosphatidylserine (dioctadec-11-enoyl, n-C18:1) in the cytosol. Phosphatidylserine syntase (n-C18:1) (EC 2.7.8.8), encoded by CAC0676 or CAC0798.
- H+ + phosphatidylserine (dioctadec-11-enoyl, n-C18:1) -> CO2 + phosphatidylethanolamine (dioctadec-11-enoyl, n-C18:1) in the cytosol. Phosphatidylserine decarboxylase (n-C18:1) (EC 4.1.1.65), encoded by CAC0031 or CAC0799.
- 2 S-Adenosyl-L-methionine + phosphatidylethanolamine (dioctadec-11-enoyl, n-C18:1) -> 2 H+ + 2 S-Adenosyl-L-homocysteine + cyclopropane phosphatidylethanolamine (dioctadec-11,12-cyclo-anoyl, n-C18:0 cyclo) in the cytosol. cyclopropane fatty acid synthase (Phosphatidylethanolamine, n-C18:0) (EC 2.1.1.79), encoded by CAC0877.
- H2O + phosphatidylethanolamine (dioctadec-11-enoyl, n-C18:1) -> 2 H+ + 1,2-Diacyl-sn-glycerol (dioctadec-11-enoyl, n-C18:1) + Ethanolamine phosphate in the cytosol. phospholipase C, encoded by CAP0148.
- ATP + 1,2-Diacyl-sn-glycerol (dioctadec-11-enoyl, n-C18:1) -> ADP + H+ + 1,2-dioctadec-11-enoyl-sn-glycerol 3-phosphate in the cytosol. diacylglycerol kinase (n-C18:1), encoded by CAC1294.
- ATP + Bicarbonate + Acetyl-CoA -> ADP + H+ + Phosphate + L-Malate in the cytosol. acetyl-CoA carboxylase (EC 6.4.1.2), encoded by CAC3570 or CAC3572 or (CAC3569 and CAC3568).
- H2O + L-Phenylalanine <-> H+ + Acetate + Phenol in the cytosol. aryl-ester hydrolase, encoded by CAC3448.
- cis-tetradec-7-enoyl-[acyl-carrier protein] (n-C14:1) [cytosol] + Glycerol 3-phosphate [extracellular space] -> acyl carrier protein [cytosol] + 1-tetradec-7-enoyl-sn-glycerol 3-phosphate [cytosol]. glycerol-3-phosphate O-acyltransferase, no gene assigned.
- 1-tetradec-7-enoyl-sn-glycerol 3-phosphate + cis-tetradec-7-enoyl-[acyl-carrier protein] (n-C14:1) -> acyl carrier protein + 1,2-ditetradec-7-enoyl-sn-glycerol 3-phosphate in the cytosol. 1-tetradec-7-enoyl-sn-glycerol 3-phosphate O-acyltransferase (n-C14:1) (EC 2.3.1.51), encoded by CAC0965 or CAC0688.
- H+ + CTP + 1,2-ditetradec-7-enoyl-sn-glycerol 3-phosphate -> Diphosphate + CDP-1,2-ditetradec-7-enoylglycerol in the cytosol. CDP-diacylglycerol synthetase (n-C14:1) (EC 2.7.7.41), encoded by CAC0796 or CAC1792.
- L-Serine + CDP-1,2-ditetradec-7-enoylglycerol -> H+ + CMP + phosphatidylserine (ditetradec-7-enoyl, n-C14:1) in the cytosol. Phosphatidylserine syntase (n-C14:1), encoded by CAC0676 or CAC0798.
- H+ + phosphatidylserine (ditetradec-7-enoyl, n-C14:1) -> CO2 + phosphatidylethanolamine (ditetradec-7-enoyl, n-C14:1) in the cytosol. Phosphatidylserine decarboxylase (n-C14:1), encoded by CAC0031 or CAC0799.
- H2O + phosphatidylethanolamine (ditetradec-7-enoyl, n-C14:1) -> 2 H+ + 1,2-Diacyl-sn-glycerol (ditetradec-7-enoyl, n-C14:1) + Ethanolamine phosphate in the cytosol. phospholipase C, encoded by CAP0148.
- ATP + 1,2-Diacyl-sn-glycerol (ditetradec-7-enoyl, n-C14:1) -> ADP + H+ + 1,2-ditetradec-7-enoyl-sn-glycerol 3-phosphate in the cytosol. diacylglycerol kinase (n-C14:1), encoded by CAC1294.
- H+ + NADH + 1-hydroxy-2-methyl-2-(E)-butenyl 4-diphosphate -> H2O + NAD+ + Isopentenyl diphosphate in the cytosol. 1-hydroxy-2-methyl-2-(E)-butenyl 4-diphosphate reductase (ipdp) (EC 1.17.1.2), no gene assigned.
- Isopentenyl diphosphate + Geranyl diphosphate -> Diphosphate + Farnesyl diphosphate in the cytosol. geranyltranstransferase (EC 2.5.1.10), encoded by CAC2080.
- Isopentenyl diphosphate + Farnesyl diphosphate -> Diphosphate + Geranylgeranyl diphosphate in the cytosol. farnesyltranstransferase (EC 2.5.1.29), no gene assigned.
- Isopentenyl diphosphate + Geranylgeranyl diphosphate -> Diphosphate + all-trans-Pentaprenyl diphosphate in the cytosol. geranylgeranyltranstransferase (EC 2.5.1.81), no gene assigned.
- Isopentenyl diphosphate + all-trans-Pentaprenyl diphosphate -> Diphosphate + all-trans-Hexaprenyl diphosphate in the cytosol. trans-pentaprenyltranstransferase (EC 2.5.1.-), no gene assigned.
- Isopentenyl diphosphate + all-trans-Hexaprenyl diphosphate -> Diphosphate + all-trans-Heptaprenyl diphosphate in the cytosol. trans-hexaprenyltranstransferase (EC 2.5.1.-), no gene assigned.
- Isopentenyl diphosphate + Dimethylallyl diphosphate -> Diphosphate + Geranyl diphosphate in the cytosol. dimethylallyltranstransferase (EC 2.5.1.1), encoded by CAC2080.
- Isopentenyl diphosphate <-> Dimethylallyl diphosphate in the cytosol. isopentenyl-diphosphate D-isomerase (EC 5.3.3.2), no gene assigned.
- 2 NADH + ferredoxin (oxidized) 2[4Fe-4S] + Crotonoyl-CoA -> 2 NAD+ + ferredoxin (reduced) 2[4Fe-4S] + Butanoyl-CoA in the cytosol. acyl-CoA dehydrogenase (butanoyl-CoA) (EC 1.3.1.44, 1.3.1.9, 1.3.99.2), encoded by CAC2711.
- FAD + Butanoyl-CoA -> Crotonoyl-CoA + FADH2 in the cytosol. acyl-CoA dehydrogenase (butanoyl-CoA) (EC 1.3.3.6, 1.3.8.1, 1.3.8.7), encoded by CAC2711.